A KEGG organism pathway
Organism: Pseudonocardia sp. HH130630-07 (Prokaryotes > Bacteria > Actinomycetota > Pseudonocardia)
Derived from the reference map by orthology, which does not show that the pathway is active here.
Only part of this genome's gene assignments is listed here.

[Reactions]
- Dolichyl phosphate D-mannose + [Protein]-L-serine => (Man)1 (Ser/Thr)1. Dolichyl phosphate D-mannose + [Protein]-L-serine <=> Dolichyl phosphate + G13027 (R07620, EC 2.4.1.109). Catalysed by dolichyl-phosphate-mannose-protein mannosyltransferase: AFB00_07190.

This pathway is Mannose type O-glycan biosynthesis - Pseudonocardia sp. HH130630-07.
KEGG pathway phh00515
Class: Metabolism > Glycan biosynthesis and metabolism
